Aspergillus_fumigatus_gca_002234985.ASM223498v1-M--57.33766600515279 (zoey-rw/soil_microbe_GEMs): Steroid biosynthesis
Organism: Aspergillus fumigatus
9 reactions and 5 genes.
The model file names no subsystems; reactions are grouped by the subsystem or pathway that their identifiers have in BiGG, VMH, KEGG or MetaCyc, so a group may be only a fragment of its pathway.

reaction | equation | compartment | EC | gene rule | PMID
UF00428_CR: methylsterol monooxygenase (1.14.18.9) | 14-demethyllanosterol [endoplasmic reticulum] + 2 ferrocytochrome b5 [cytosol] + 2 H+ [endoplasmic reticulum] + dioxygen [endoplasmic reticulum] -> 4alpha-hydroxymethyl-4beta-methyl-5alpha-cholesta-8,24-dien-3beta-ol [endoplasmic reticulum] + 2 ferricytochrome b5 [cytosol] + H2O [endoplasmic reticulum] | several | 1.14.18.9 | OXN02331 | -
UF00065_R: sterol-4alpha-carboxylate 3-dehydrogenase (1.1.1.170) | 4beta-methylzymosterol-4alpha-carboxylate + NADP(3-) -> 3-dehydro-4alpha-methylzymosterol + CO2 + NADPH(4-) | endoplasmic reticulum | 1.1.1.170 | OXN07632 | -
UF00104_R: 4alpha-methylzymosterol:NADP+ 3-oxidoreductase (1.1.1.270) | 3-dehydro-4alpha-methylzymosterol + H+ + NADPH(4-) -> 4alpha-methylzymosterol + NADP(3-) | endoplasmic reticulum | 1.1.1.270 | OXN03133 | -
UF00579_C: Cholesterol:NAD+ delta7-oxidoreductase (1.3.1.21) | 7-dehydrocholesterol + NADH(2-) + H+ -> cholesterol + NAD(1-) | cytosol | 1.3.1.21 | - | -
UF00604_C: (1.3.1.72) | zymosterol + NADPH(4-) + H+ <-> zymostenol + NADP(3-) | cytosol | 1.3.1.72 | - | -
UF00605_C: lanosterol D24-reductase (1.3.1.72) | lathosterol + NADP(3-) <-> 5alpha-cholesta-7,24-dien-3beta-ol + NADPH(4-) + H+ | cytosol | 1.3.1.72 | - | -
UF02874_C: incomplete | 5alpha-cholesta-7,24-dien-3beta-ol + 2 ferrocytochrome b5 + dioxygen + 2 H+ -> 7-dehydrodesmosterol + 2 ferricytochrome b5 + 2 H2O | cytosol | - | - | -
UF00606_C: (1.3.1.72) | 7-dehydrodesmosterol + NADPH(4-) + H+ -> 7-dehydrocholesterol + NADP(3-) | cytosol | 1.3.1.72 | - | -
UF02178_C: 5alpha-Cholest-7-en-3beta-ol delta7-delta8-isomerase (5.3.3.5) | zymostenol -> lathosterol | cytosol | 5.3.3.5 | OXN04708 or OXN08899 | -